# Mycolic acid biosynthesis - Sulfitobacter sp. LC.270.F.C4
KEGG pathway slcz00074
Organism: Sulfitobacter sp. LC.270.F.C4 (Prokaryotes > Bacteria > Alphaproteobacteria > Sulfitobacter)
The steps and any description are KEGG's general ones. This genome's genes are matched to them by orthology.
Only part of this genome's gene assignments is listed here.
Class: Metabolism > Lipid metabolism

Reactions
Apo-[acyl-carrier protein] => Acyl-carrier protein. CoA + Apo-[acyl-carrier protein] <=> Adenosine 3',5'-bisphosphate + Acyl-carrier protein (R01625, EC 2.7.8.7). Catalysed by holo-[acyl-carrier protein] synthase: acpS (R1T45_04440).
